Model Exported from COBRA Toolbox (emilpaulitz/PCM): MetaCyc:L-proline biosynthesis III (from L-ornithine)
Organism: an organism or community that the file does not name
4 reactions.

- alpha-Ketoglutarate, 2-Oxoglutarate + L-Ornithine + H+, proton + 0.44804 prot_standard -> Glutamate + L-glutamic in the chloroplast. L-ornithine:2-oxo-acid aminotransferase (EC 2.6.1.13), no gene assigned. Rhea 25160, 25161; KEGG R00667; MetaNetX MNXR102220. Evidence and GPR from Uniprot or BRENDA
- Glutamate + L-glutamic + 0.44804 prot_standard -> alpha-Ketoglutarate, 2-Oxoglutarate + L-Ornithine + H+, proton in the chloroplast. L-ornithine:2-oxo-acid aminotransferase (reversible) (EC 2.6.1.13), no gene assigned. Rhea 25160, 25161; KEGG R00667; MetaNetX MNXR102220. Evidence and GPR from Uniprot or BRENDA
- H2O, water + H+, proton + (S)-1-pyrroline-5-carboxylate -> L-glutamic in the chloroplast. (spontaneous) (reversible), no gene assigned. Rhea 28234, 28235; KEGG R03314; MetaNetX MNXR153703.
- L-glutamic -> H2O, water + H+, proton + (S)-1-pyrroline-5-carboxylate in the chloroplast. (spontaneous), no gene assigned. Rhea 28234, 28235; KEGG R03314; MetaNetX MNXR153703.